One subsystem of SRR9222326.asm1 (Gibbons-Lab/2021_microbiome_course_data), a genome-scale metabolic model of an organism or community that the file does not name: 8 reactions and 7 genes.
The model file names no subsystems; reactions are grouped by the subsystem or pathway that their identifiers have in BiGG, VMH, KEGG or MetaCyc, so a group may be only a fragment of its pathway.

reaction | equation | compartment | EC | gene rule | PMID
Carboxymycobactin secretion  to periplasm | Carboxymycobactin T (R=8 carbon, final carbon is carboxyl group) [cytosol] + H+ [periplasm] -> Carboxymycobactin T (R=8 carbon, final carbon is carboxyl group) [periplasm] + H+ [cytosol] | several | - | - | -
Carboxymycobactin secretion  to extracellular | Carboxymycobactin T (R=8 carbon, final carbon is carboxyl group) [periplasm] + H+ [periplasm] -> Carboxymycobactin T (R=8 carbon, final carbon is carboxyl group) [extracellular space] + H+ [cytosol] | several | - | - | -
Iron transport from ferric dicitrate via ABC system  periplasm | ATP [cytosol] + Fe(III)dicitrate [periplasm] + H2O [cytosol] -> ADP [cytosol] + Fe(III)dicitrate [cytosol] + H+ [cytosol] + Phosphate [cytosol] | several | - | k141_174_17 or (k141_161_115 and k141_174_18) | -
Ferric dicitrate chelation | 2 Citrate + Iron (Fe3+) <-> Fe(III)dicitrate | cytosol | - | none (spontaneous) | -
Ferrypioverdine  Pputida specific  Ton dependent transport | Ferrypyoverdine P putida KT2440 specific [extracellular space] + H+ [periplasm] -> Ferrypyoverdine P putida KT2440 specific [periplasm] + H+ [cytosol] | several | - | k141_81_7 | -
Ferrypyoverdine  dissociation reduction  Pputida specific | 2 Ferrypyoverdine P putida KT2440 specific + Reduced pyrroloquinoline-quinone <-> 2 Fe2+ + 2 H+ + Pyrroloquinoline-quinone + 2 Pyoverdine P putida specific | periplasm | - | - | -
Pyoverdine export system | ATP [cytosol] + H2O [cytosol] + Pyoverdine P putida specific [periplasm] -> ADP [cytosol] + H+ [cytosol] + Phosphate [cytosol] + Pyoverdine P putida specific [extracellular space] | several | - | k141_117_46 and k141_161_138 and k141_87_48 | -
Ferripyoverdine complex formation  P putida KT2440 specific | Iron (Fe3+) + Pyoverdine P putida specific <-> Ferrypyoverdine P putida KT2440 specific | extracellular space | - | none (spontaneous) | -

Subsystem: Iron uptake and metabolism